AGORA2 Escherichia coli P0302293 10: Citric acid cycle
Organism: Escherichia coli P0302293 10
25 reactions and 33 genes.

- Citrate <-> cis-Aconitate + Water in the cytosol. aconitase (half-reaction A, Citrate hydro-lyase) (EC 4.2.1.3), encoded by ECP030229310_RS03285 or (ECP030229310_RS10200 and ECP030229310_RS10200).
- cis-Aconitate + Water <-> Isocitrate in the cytosol. aconitase (half-reaction B, Isocitrate hydro-lyase) (EC 4.2.1.3), encoded by ECP030229310_RS03285 or (ECP030229310_RS10200 and ECP030229310_RS10200).
- Isocitrate + Nicotinamide adenine dinucleotide -> 2-Oxoglutarate + Carbon dioxide + Nicotinamide adenine dinucleotide - reduced in the cytosol. isocitrate dehydrogenase NAD irreversible, no gene assigned.
- 2-Oxoglutarate + proton + Thiamine diphosphate -> 3-Carboxy-1-hydroxypropyl-ThPP + Carbon dioxide in the cytosol. 2-oxoglutarate dehydrogenase (EC 1.2.4.2), encoded by 1116079.3.1161_11.peg or 1116079.3.1162_12.peg or 1116079.3.576_13.peg.
- 3-Carboxy-1-hydroxypropyl-ThPP + lipoamide <-> S-Succinyldihydrolipoamide + Thiamine diphosphate in the cytosol. 3-Carboxy-1-hydroxypropyl-ThPP:lipoamide (EC 1.2.4.2), encoded by 1116079.3.1161_11.peg or 1116079.3.1162_12.peg or 1116079.3.576_13.peg.
- Isocitrate + Nicotinamide adenine dinucleotide phosphate -> 2-Oxoglutarate + Carbon dioxide + Nicotinamide adenine dinucleotide phosphate - reduced in the cytosol. Isocitrate Dehydrogenase (NADP) (EC 1.1.1.42), encoded by 1116079.3.1771_7.peg.
- Isocitrate -> glyoxylate + Succinate in the cytosol. Isocitrate lyase (EC 4.1.3.1), encoded by 1116079.3.4558_41.peg.
- Flavin adenine dinucleotide oxidized + Succinate -> Flavin adenine dinucleotide reduced + Fumarate in the cytosol. succinate dehydrogenase, no gene assigned.
- Fumarate + Menaquinol 8 -> Menaquinone 8 + Succinate in the cytosol. fumarate reductase (EC 1.3.99.1), encoded by 1116079.3.4701_26.peg or 1116079.3.4702_24.peg.
- L-malate + Menaquinone 8 -> Menaquinol 8 + Oxaloacetate in the cytosol. Malate dehydrogenase (menaquinone 8 as acceptor) (EC 1.1.5.4), encoded by 1116079.3.2797_40.peg.
- L-malate + Nicotinamide adenine dinucleotide <-> proton + Nicotinamide adenine dinucleotide - reduced + Oxaloacetate in the cytosol. Malate Dehydrogenase (EC 1.1.1.299, 1.1.1.37), encoded by 1116079.3.1295_38.peg or 1116079.3.3833_38.peg.
- Citrate + Coenzyme A + proton <-> Acetyl-CoA + Water + Oxaloacetate in the cytosol. Oxaloacetate synthase, reversible (EC 2.3.3.1, 2.3.3.3, 4.1.3.7), encoded by 1116079.3.1155.peg.
- ATP + Oxaloacetate -> ADP + Carbon dioxide + Phosphoenolpyruvate in the cytosol. phosphoenolpyruvate carboxykinase (EC 4.1.1.49), no gene assigned.
- Menaquinone 8 + Succinate -> Fumarate + Menaquinol 8 in the cytosol. succinate dehydrogenase (irreversible) (menaquinone8), encoded by 1116079.3.1157_29.peg or 1116079.3.1158_33.peg.
- 2-Demethylmenaquinol 8 + Fumarate -> 2-Demethylmenaquinone 8 + Succinate in the cytosol. fumarate reductase (EC 1.3.99.1), encoded by 1116079.3.4701_26.peg or 1116079.3.4702_24.peg.
- Ubiquinone-8 + Succinate -> Fumarate + Ubiquinol-8 in the cytosol. succinate dehydrogenase (irreversible) (EC 1.3.5.2), encoded by 1116079.3.1157_29.peg or 1116079.3.1158_33.peg.
- Fumarate + Ubiquinol-8 -> Ubiquinone-8 + Succinate in the cytosol. fumarate reductase (EC 1.3.99.1), no gene assigned.
- ATP + Coenzyme A + Succinate <-> ADP + hydrogenphosphate + Succinyl-CoA in the cytosol. succinyl-CoA synthetase (ADP-forming) (EC 6.2.1.5), encoded by 1116079.3.1163_21.peg or 1116079.3.1164_20.peg.
- dihydrolipoamide + Succinyl-CoA -> S-Succinyldihydrolipoamide + Coenzyme A in the cytosol. succinyl-CoA:enzyme N6-(dihydrolipoyl)lysine S-succinyltransferase, irreversible, encoded by 1116079.3.1161_11.peg or 1116079.3.1162_12.peg or 1116079.3.576_13.peg.
- Fumarate + Water <-> L-malate in the cytosol. Fumarase (EC 4.2.1.2), encoded by 1116079.3.2178_36.peg or 1116079.3.2179_34.peg or 1116079.3.4670_35.peg or 1116079.3.4687_36.peg.
- Flavin adenine dinucleotide oxidized + L-malate -> Flavin adenine dinucleotide reduced + Oxaloacetate in the cytosol. (S)-Malate:FAD oxidoreductase, irreversible, encoded by ECP030229310_RS14835.
- L-malate + Ubiquinone-8 -> Oxaloacetate + Ubiquinol-8 in the cytosol. Malate dehydrogenase (ubiquinone 8 as acceptor) (EC 1.1.5.4), encoded by 1116079.3.2797_40.peg.
- L-malate + Nicotinamide adenine dinucleotide -> Carbon dioxide + Nicotinamide adenine dinucleotide - reduced + Pyruvate in the cytosol. malic enzyme (NAD) (EC 1.1.1.38), encoded by ECP030229310_RS11085.
- Citrate -> Acetate + Oxaloacetate in the cytosol. Citrate Lyase (EC 4.1.3.6), encoded by ECP030229310_RS05760 or ECP030229310_RS05755 or ECP030229310_RS05765.
- Flavin adenine dinucleotide reduced + Ubiquinone-8 <-> Flavin adenine dinucleotide oxidized + Ubiquinol-8 in the cytosol. succinate dehyrdogenase (EC 1.3.99.1), encoded by ((ECP030229310_RS24995 or ECP030229310_RS24735 or ECP030229310_RS06280) and (ECP030229310_RS24730 or ECP030229310_RS06285)) or ECP030229310_RS06270 or ECP030229310_RS06275.